De Novo Triacylglycerol Biosynthesis TG(18:2(9Z,12Z)/18:0/22:2(13Z,16Z)) (PW139161)

Organism: Mus musculus
Category: Metabolic
Propagated by homology from PW025035

Summary:
A triglyceride (TG, triacylglycerol, TAG, or triacylglyceride) is an ester derived from glycerol and three fatty acids. Triglycerides are the main constituents of body fat in humans and other animals, as well as vegetable fat. They are also present in the blood to enable the bidirectional transference of adipose fat and blood glucose from the liver, and are a major component of human skin oils. (Wikipedia) De novo biosynthesis of triglycerides is also known as the phosphatidic acid pathway, and it is mainly associated with the liver and adipose tissue. All membrane-localized enzymes are coloured dark green in the image. First, dihydroxyacetone phosphate (or glycerone phosphate) from glycolysis is used by the cytosolic enzyme glycerol-3-phosphate dehydrogenase [NAD(+)] to synthesize sn-glycerol 3-phosphate. Second, the mitochondrial outer membrane enzyme glycerol-3-phosphate acyltransferase esterifies an acyl-group to the sn-1 position of sn-glycerol 3-phosphate to form 1-acyl-sn-glycerol 3-phosphate (lysophosphatidic acid or LPA). The next three steps are localized to the endoplasmic reticulum membrane. The enzyme 1-acyl-sn-glycerol-3-phosphate acyltransferase converts LPA into phosphatidic acid (1,2-diacyl-sn-glycerol 3-phosphate) by esterifying an acyl-group to the sn-2 position of the glycerol backbone. Next, magnesium-dependent phosphatidate phosphatase catalyzes the conversion of phosphatidic acid into diacylglycerol. Last, the enzyme diacylglycerol O-acyltransferase synthesizes triacylglycerol from diacylglycerol and a fatty acyl-CoA.

Reactions among these elements:
1. Dihydroxyacetone phosphate + NADH => Glycerol 3-phosphate + NAD; enzyme: Glycerol-3-phosphate dehydrogenase [NAD(+)], cytoplasmic (Gpd1)
2. Linoleoyl-CoA + Glycerol 3-phosphate => Coenzyme A + LysoPA(18:2(9Z,12Z)/0:0); enzyme: Glycerol-3-phosphate acyltransferase (Gpam), glycerol-3-phosphate acyltransferase
3. LysoPA(18:2(9Z,12Z)/0:0) + Stearoyl-CoA => Coenzyme A + PA(18:2(9Z,12Z)/18:0); enzyme: 1-Acyl-sn-glycerol-3-phosphate acyltransferase
4. PA(18:2(9Z,12Z)/18:0) + Water => DG(18:2(9Z,12Z)/18:0/0:0) + Phosphate; enzyme: Phosphatidate phosphatase
5. DG(18:2(9Z,12Z)/18:0/0:0) + Docosadienoyl-CoA => TG(18:2(9Z,12Z)/18:0/22:2(13Z,16Z)) + Coenzyme A; enzyme: Diacylglycerol O-acyltransferase

Proteins:
Glycerol-3-phosphate dehydrogenase [NAD(+)], cytoplasmic (Gpd1, P13707); Glycerol-3-phosphate dehydrogenase [NAD(+)], cytoplasmic (Gpd1, Q5DTS5); Glycerol-3-phosphate acyltransferase; 1-acyl-sn-glycerol-3-phosphate acyltransferase

Genes in the diagram:
Gpam, Agpat1, Lpin1, Dgat1

Metabolites:
Coenzyme A; DG(18:2(9Z,12Z)/18:0/0:0); Dihydroxyacetone phosphate; Docosadienoyl-CoA; Glycerol 3-phosphate; Hydrogen Ion; Linoleoyl-CoA; LysoPA(18:2(9Z,12Z)/0:0); NAD; NADH; PA(18:2(9Z,12Z)/18:0); Phosphate; Stearoyl-CoA; TG(18:2(9Z,12Z)/18:0/22:2(13Z,16Z)); Water